# Chlorocyclohexane and chlorobenzene degradation - Pseudomonas sp. NS1(2017)
KEGG pathway psns00361
Organism: Pseudomonas sp. NS1(2017) (Prokaryotes > Bacteria > other Gammaproteobacteria > Pseudomonas)
Derived from the reference map by orthology, which does not show that the pathway is active here.
Only part of this genome's gene assignments is listed here.
Class: Metabolism > Xenobiotics biodegradation and metabolism

Reactions:
* 2,5-Dichloro-carboxymethylenebut-2-en-4-olide => 2,5-Dichloro-4-oxohex-2-enedioate. 2,5-Dichloro-carboxymethylenebut-2-en-4-olide + H2O <=> 2,5-Dichloro-4-oxohex-2-enedioate (R06835, EC 3.1.1.45). Catalysed by carboxymethylenebutenolidase: CI807_12035, CI807_23730.
* Chloroacetic acid => Glycolate. Chloroacetic acid + H2O <=> Glycolate + Hydrochloric acid (R05287, EC 3.8.1.2, 3.8.1.3). Catalysed by 2-haloacid dehalogenase: CI807_22115; haloacetate dehalogenase: CI807_16685.
* cis-2-Chloro-4-carboxymethylenebut-2-en-1,4-olide => 2-Chloromaleylacetate. cis-2-Chloro-4-carboxymethylenebut-2-en-1,4-olide + H2O <=> 2-Chloromaleylacetate (R05511, EC 3.1.1.45). Catalysed by carboxymethylenebutenolidase: CI807_12035, CI807_23730.
* trans-4-Carboxymethylenebut-2-en-4-olide => 2-Maleylacetate. trans-4-Carboxymethylenebut-2-en-4-olide + H2O <=> 2-Maleylacetate (R06838, EC 3.1.1.45). Catalysed by carboxymethylenebutenolidase: CI807_12035, CI807_23730.
* 4-Chlorocatechol => 3-Chloro-cis,cis-muconate. 4-Chlorocatechol + Oxygen <=> 3-Chloro-cis,cis-muconate (R04258, EC 1.13.11.1). Catalysed by catechol 1,2-dioxygenase: catA (CI807_00940).
* cis-4-Carboxymethylenebut-2-en-4-olide => 2-Maleylacetate. cis-4-Carboxymethylenebut-2-en-4-olide + H2O <=> 2-Maleylacetate (R03893, EC 3.1.1.45). Catalysed by carboxymethylenebutenolidase: CI807_12035, CI807_23730.
* 3-Chloro-cis,cis-muconate => Protoanemonin. 3-Chloro-cis,cis-muconate <=> Protoanemonin + Hydrochloric acid + CO2 (R05390, EC 5.5.1.1). Catalysed by muconate cycloisomerase: CI807_00950.
* Protoanemonin => cis-Acetylacrylate. Protoanemonin + H2O <=> cis-Acetylacrylate (R05510, EC 3.1.1.45). Catalysed by carboxymethylenebutenolidase: CI807_12035, CI807_23730.
* Tetrachlorocatechol => Tetrachloro-cis,cis-muconate. Tetrachlorocatechol + Oxygen <=> Tetrachloro-cis,cis-muconate (R09134, EC 1.13.11.1). Catalysed by catechol 1,2-dioxygenase: catA.
* 2,3,5-Trichlorodienelactone => 2,3,5-Trichloromaleylacetate. 2,3,5-Trichlorodienelactone + H2O <=> 2,3,5-Trichloromaleylacetate (R09136, EC 3.1.1.45). Catalysed by carboxymethylenebutenolidase: CI807_12035, CI807_23730.
